One subsystem of AGORA2 Streptococcus pneumoniae SV35, a genome-scale metabolic model of Streptococcus pneumoniae SV35, version 2.01: 4 reactions and 4 genes.

reaction | equation | compartment | EC | gene rule | PMID
Adenine Phosphoribosyltransferase | Adenine + 5-Phospho-alpha-D-ribose 1-diphosphate → AMP + Diphosphate | cytosol | 2.4.2.7, 2.4.2.8 | CGSSPSV35_RS11770 | -
Guanine Phosphoribosyltransferase | Guanine + 5-Phospho-alpha-D-ribose 1-diphosphate → GMP + Diphosphate | cytosol | 2.4.2.22, 2.4.2.7, 2.4.2.8 | CGSSPSV35_RS14000 | -
Hypoxanthine Phosphoribosyltransferase (Hypoxanthine) | Hypoxanthine + 5-Phospho-alpha-D-ribose 1-diphosphate → IMP + Diphosphate | cytosol | 2.4.2.8 | CGSSPSV35_RS14000 | -
uracil phosphoribosyltransferase | 5-Phospho-alpha-D-ribose 1-diphosphate + uracil → Diphosphate + UMP | cytosol | 2.4.2.9 | CGSSPSV35_RS10105 and (CGSSPSV35_RS07750 or CGSSPSV35_RS10105) | -

Genes: CGSSPSV35_RS11770, CGSSPSV35_RS14000, CGSSPSV35_RS10105, CGSSPSV35_RS07750

Subsystem: Nucleotide salvage pathway